Vitamin B2 metabolism in Bacillus cereus AH187 F4810 72
Subsystem of AGORA2 Bacillus cereus AH187 F4810 72, a genome-scale metabolic model of Bacillus cereus AH187 F4810 72, version 2.01. It holds 13 reactions and 14 genes.

reaction | equation | compartment | EC | gene rule | PMID
3,4-Dihydroxy-2-butanone-4-phosphate synthase | D-ribulose 5-phosphate(2-) → 3,4-dihydroxy-2-butanone 4-phosphate + Formate + H+ | cytosol | 4.1.99.12 | 405534.9.4428_6.peg | -
riboflavin synthase | 4-(1-D-Ribitylamino)-5-aminouracil + 3,4-dihydroxy-2-butanone 4-phosphate → 6,7-Dimethyl-8-(1-D-ribityl)lumazine + 2 H2O + phosphate | cytosol | 2.5.1.9 | 405534.9.4429_8.peg | -
riboflavin synthase | 2 6,7-Dimethyl-8-(1-D-ribityl)lumazine → 4-(1-D-Ribitylamino)-5-aminouracil + Riboflavin | cytosol | 2.5.1.9 | 405534.9.4427_10.peg | -
Riboflavin Kinase | ATP + Riboflavin → ADP + FMN + H+ | cytosol | 2.7.1.26 | 405534.9.4044_17_19.peg | -
FMN Adenylyltransferase | ATP + FMN + H+ → FAD + Diphosphate | cytosol | 2.7.7.2 | 405534.9.4044_17_19.peg | -
diaminohydroxyphosphoribosylaminopryrimidine deaminase (25drapp) | 2,5-Diamino-6-(ribosylamino)-4-(3H)-pyrimidinone 5-phosphate + H2O + H+ → 5-Amino-6-(5-phosphoribosylamino)uracil + Ammonium | cytosol | 3.5.4.26 | 405534.9.4426_2_5.peg | -
5-amino-6-(5-phosphoribosylamino)uracil reductase | 5-Amino-6-(5-phosphoribosylamino)uracil + H+ + NADPH → 5-Amino-6-(5-phosphoribitylamino)uracil + NADP+ | cytosol | 1.1.1.193 | 405534.9.4426_2_5.peg | -
pyrimidine phosphatase | 5-Amino-6-(5-phosphoribitylamino)uracil + H2O → 4-(1-D-Ribitylamino)-5-aminouracil + phosphate | cytosol | 3.1.3.- | 405534.9.1509.peg | -
Ferroxidase | 4 Fe2+ + 4 H+ + O2 → 4 Fe3+ + 2 H2O | cytosol | 1.16.3.1 | 6666666.58844.peg.5332 or 6666666.58844.peg.2305 | -
GTP cyclohydrolase II | GTP + 3 H2O → 2,5-Diamino-6-hydroxy-4-(5-phosphoribosylamino)-pyrimidine + Formate + 2 H+ + Diphosphate | cytosol | 3.5.4.25 | 405534.9.4428_6.peg | -
diaminohydroxyphosphoribosylaminopyrimidine deaminase | 2,5-Diamino-6-hydroxy-4-(5-phosphoribosylamino)-pyrimidine + H2O + H+ → 5-Amino-6-(5-phosphoribosylamino)uracil + Ammonium | cytosol | 3.5.4.26 | 6666666.58844.peg.4403 and 6666666.58844.peg.4403 | -
GTP diphosphokinase | ATP + GTP → AMP + Guanosine 3-diphosphate 5-triphosphate + H+ | cytosol | 2.7.6.5 | 6666666.58844.peg.4698 or (6666666.58844.peg.1558 or 6666666.58844.peg.2730) | -
5-Nucleotidase (dTMP) | H2O + NMN → phosphate + N-Ribosylnicotinamide | cytosol | 3.1.3.35, 3.1.3.5, 3.1.3.89 | 6666666.58844.peg.4394 or 6666666.58844.peg.3359 | -

Genes: 405534.9.4426_2_5.peg, 405534.9.4428_6.peg, 6666666.58844.peg.4403, 6666666.58844.peg.5332, 6666666.58844.peg.2305, 405534.9.4044_17_19.peg, 6666666.58844.peg.4698, 6666666.58844.peg.1558, 6666666.58844.peg.2730, 6666666.58844.peg.4394, 6666666.58844.peg.3359, 405534.9.1509.peg, 405534.9.4429_8.peg, 405534.9.4427_10.peg